One subsystem of AGORA2 Salmonella enterica subsp enterica serovar Newport str SL254, a genome-scale metabolic model of Salmonella enterica subsp enterica serovar Newport str SL254, version 2.01: 15 reactions and 20 genes.

reaction | equation | compartment | EC | gene rule | PMID
Erythrose 4-phosphate dehydrogenase | D-Erythrose 4-phosphate + Water + Nicotinamide adenine dinucleotide <=> 4-Phospho-D-erythronate + 2 proton + Nicotinamide adenine dinucleotide - reduced | cytosol | 1.2.1.72 | MB33_RS12025 or (WP_000218338.1 or MB33_RS03400) | -
Erythronate 4-phosphate (4per) dehydrogenase | 4-Phospho-D-erythronate + Nicotinamide adenine dinucleotide <=> proton + Nicotinamide adenine dinucleotide - reduced + 2-Oxo-3-hydroxy-4-phosphobutanoate | cytosol | 1.1.1.290 | 423368.8.2638_3.peg | -
O-Phospho-4-hydroxy-L-threonine:2-oxoglutarate aminotransferase | L-glutamate + 2-Oxo-3-hydroxy-4-phosphobutanoate <=> 2-Oxoglutarate + O-Phospho-4-hydroxy-L-threonine | cytosol | 2.6.1.52 | 423368.8.1121.peg | -
4-Hydroxy-L-threonine synthase | Water + O-Phospho-4-hydroxy-L-threonine => 4-Hydroxy-L-threonine + hydrogenphosphate | cytosol | 4.2.3.1 | WP_032074375.1 or MB33_RS18140 | -
NAD-dependent threonine 4-phosphate dehydrogenase | Nicotinamide adenine dinucleotide + O-Phospho-4-hydroxy-L-threonine <=> 2-Amino-3-oxo-4-phosphonooxybutyrate + proton + Nicotinamide adenine dinucleotide - reduced | cytosol | 1.1.1.262 | 423368.8.252_6.peg | -
4-hydroxythreonine-4-phosphate dehydrogenase | 2-Amino-3-oxo-4-phosphonooxybutyrate + proton => 3-Amino-2-oxopropyl phosphate + Carbon dioxide | cytosol | 1.1.1.262 | MB33_RS17695 or MB33_RS17310 | -
pyridoxine 5-phosphate synthase | 3-Amino-2-oxopropyl phosphate + 1-deoxy-D-xylulose 5-phosphate => 2 Water + proton + Pyridoxine 5-phosphate + hydrogenphosphate | cytosol | 2.6.99.2 | 423368.8.2852.peg | -
Pyridoxine 5-Phosphate Oxidase | O2 + Pyridoxine 5-phosphate => Hydrogen peroxide + Pyridoxal 5-phosphate | cytosol | 1.4.3.5 | 423368.8.1667.peg | -
Pyridoxal 5-Phosphate Phosphatase | Water + Pyridoxal 5-phosphate => hydrogenphosphate + Pyridoxal | cytosol | 3.1.3.74 | 423368.8.965_16.peg | -
Pyridoxal Kinase | ATP + Pyridoxal => ADP + proton + Pyridoxal 5-phosphate | cytosol | 2.7.1.35 | 423368.8.1669_11.peg or 423368.8.2702_11.peg | -
pyridoxine 5-phosphate oxidase (anaerboic | Nicotinamide adenine dinucleotide + Pyridoxine 5-phosphate => proton + Nicotinamide adenine dinucleotide - reduced + Pyridoxal 5-phosphate | cytosol | 1.4.3.5 | - | -
4-(phosphonooxy)threonine:NAD oxidoreductase | Nicotinamide adenine dinucleotide + O-Phospho-4-hydroxy-L-threonine <=> 3-Amino-2-oxopropyl phosphate + Carbon dioxide + Nicotinamide adenine dinucleotide - reduced | cytosol | - | MB33_RS17310 or MB33_RS17695 | -
Pyridoxamine Kinase | ATP + Pyridoxamine => ADP + proton + Pyridoxamine 5-phosphate | cytosol | 2.7.1.35 | (MB33_RS11240 or MB33_RS06225) or (WP_000241685.1 or MB33_RS18145) | -
Pyridoxamine 5-Phosphate Oxidase | Water + O2 + Pyridoxamine 5-phosphate => Hydrogen peroxide + Ammonium + Pyridoxal 5-phosphate | cytosol | 1.4.3.5 | MB33_RS11250 | -
Pyridoxine Kinase | ATP + Pyridoxine => ADP + proton + Pyridoxine 5-phosphate | cytosol | 2.7.1.35 | (MB33_RS11240 or MB33_RS06225) or (MB33_RS18145 or WP_000241685.1) | -

Genes: WP_032074375.1, MB33_RS18140, MB33_RS17695, MB33_RS17310, MB33_RS12025, WP_000218338.1, MB33_RS03400, 423368.8.1121.peg, 423368.8.1667.peg, 423368.8.2852.peg, 423368.8.2638_3.peg, 423368.8.252_6.peg, MB33_RS11250, MB33_RS11240, MB33_RS06225, WP_000241685.1, MB33_RS18145, 423368.8.1669_11.peg, 423368.8.2702_11.peg, 423368.8.965_16.peg

Subsystem: Vitamin B6 metabolism